One subsystem of Lactobacillus jensenii IM18-3 (Tjmoutinho/Lactobacillus), a genome-scale metabolic model of Lactobacillus jensenii: 3 reactions and 3 genes.
The model file names no subsystems; reactions are grouped by the subsystem or pathway that their identifiers have in BiGG, VMH, KEGG or MetaCyc, so a group may be only a fragment of its pathway.

1. trans-3-Chloro-2-propene-1-ol:NAD+ oxidoreductase, EC 1.1.1.1
   NAD + trans-3-Chloro-2-propene-1-ol <-> NADH + H+ + 3-Chloroallyl aldehyde  (cytosol)
   Genes: 1434654_._3_._peg_._1547 or 1434654_._3_._peg_._510

2. cis-3-Chloro-2-propene-1-ol:NAD+ oxidoreductase, EC 1.1.1.1
   NAD + cis-3-Chloro-2-propene-1-ol <-> NADH + H+ + cis-3-Chloroallyl aldehyde  (cytosol)
   Genes: 1434654_._3_._peg_._1547 or 1434654_._3_._peg_._510

3. dichloromethane chloride-lyase (adding H2O; chloride-hydrolysing; formaldehyde-forming), EC 4.5.1.3
   H2O + Dichloromethane <-> Formaldehyde + 2 H+ + 2 Cl-  (cytosol)
   Genes: 1434654_._3_._peg_._978

Genes: 1434654_._3_._peg_._1547, 1434654_._3_._peg_._510, 1434654_._3_._peg_._978

Subsystem: Chloroalkane and chloroalkene degradation